Pathway: alpha-Linolenic acid metabolism - Pantoea sp. SOD02
KEGG pathway panz00592
Organism: Pantoea sp. SOD02 (Prokaryotes > Bacteria > Enterobacteria > Pantoea)
The steps and any description are KEGG's general ones. This genome's genes are matched to them by orthology.
Only part of this genome's gene assignments is listed here.
Class: Metabolism > Lipid metabolism

## Reactions
- 3-Oxo-OPC8-CoA => OPC6-CoA. OPC6-CoA + Acetyl-CoA <=> CoA + 3-Oxo-OPC8-CoA (R07891, EC 2.3.1.16). Catalysed by acetyl-CoA acyltransferase: fadA (NR302_01015), fadI (NR302_13260).
- 3-Oxo-OPC6-CoA => OPC4-CoA. OPC4-CoA + Acetyl-CoA <=> CoA + 3-Oxo-OPC6-CoA (R07895, EC 2.3.1.16). Catalysed by acetyl-CoA acyltransferase: fadA, fadI.
- 3-Oxo-OPC4-CoA => (+)-7-Isojasmonic acid CoA. (+)-7-Isojasmonic acid CoA + Acetyl-CoA <=> CoA + 3-Oxo-OPC4-CoA (R07899, EC 2.3.1.16). Catalysed by acetyl-CoA acyltransferase: fadA, fadI.
- Phosphatidylcholine => (9Z,12Z,15Z)-Octadecatrienoic acid. Phosphatidylcholine + H2O <=> 1-Acyl-sn-glycero-3-phosphocholine + (9Z,12Z,15Z)-Octadecatrienoic acid (R07859, EC 3.1.1.4). Catalysed by phospholipase A1/A2: pldA (NR302_00890).
- Phosphatidylcholine => (9Z,12Z,15Z)-Octadecatrienoic acid. Phosphatidylcholine + H2O <=> 2-Acyl-sn-glycero-3-phosphocholine + (9Z,12Z,15Z)-Octadecatrienoic acid (R07860, EC 3.1.1.32). Catalysed by phospholipase A1/A2: pldA.
